Path2Models BMID000000140235: Folate biosynthesis
Organism: Bdellovibrio bacteriovorus (strain ATCC 15356 / DSM 50701 / NCIB 9529 / HD100)
15 reactions and 8 genes.
The model assigns no subsystems; reactions are grouped by the KEGG pathway of their KEGG reaction, so a group may be only a fragment of its pathway. Arrows are two-way because the pipeline did not curate directions.

1. dihydrofolate:NAD+ oxidoreductase (MNXR14999_i), EC 1.5.1.3
   H(+) + NADH(2-) + folate ⇌ dihydrofolate(2-) + NAD(+)  (intracellular)
   Genes: BD_RS14795 [Bd3231]
   KEGG R02235

2. 5,6,7,8-tetrahydrofolate:NAD+ oxidoreductase (MNXR14705_i), EC 1.5.1.3
   H(+) + NADH(2-) + dihydrofolate(2-) ⇌ (6S)-5,6,7,8-tetrahydrofolate + NAD(+)  (intracellular)
   Genes: BD_RS14795 [Bd3231]
   KEGG R00936

3. 5,6,7,8-tetrahydrofolate:NAD+ oxidoreductase (MNXR14706_i), EC 1.5.1.3
   2 H(+) + 2 NADH(2-) + folate ⇌ (6S)-5,6,7,8-tetrahydrofolate + 2 NAD(+)  (intracellular)
   Genes: BD_RS14795 [Bd3231]
   KEGG R00937

4. 5,6,7,8-tetrahydrofolate:NADP+ oxidoreductase (MNXR1561_i), EC 1.5.1.3
   H(+) + dihydrofolate(2-) + NADPH ⇌ NADP(+) + (6S)-5,6,7,8-tetrahydrofolate  (intracellular)
   Genes: BD_RS14795 [Bd3231]
   KEGG R00939

5. dihydrofolate:NADP+ oxidoreductase (MNXR2269_i), EC 1.5.1.3
   H(+) + NADPH + folate ⇌ dihydrofolate(2-) + NADP(+)  (intracellular)
   Genes: BD_RS14795 [Bd3231]
   KEGG R02236

6. 5,6,7,8-tetrahydrofolate:NADP+ oxidoreductase (MNXR14707_i), EC 1.5.1.3
   2 H(+) + 2 NADPH + folate ⇌ 2 NADP(+) + (6S)-5,6,7,8-tetrahydrofolate  (intracellular)
   Genes: BD_RS14795 [Bd3231]
   KEGG R00940

7. 7-aminomethyl-7-carbaguanine:NADP+ oxidoreductase (MNXR8748_i), EC 1.7.1.13
   3 H(+) + 7-cyano-7-deazaguanine + 2 NADPH ⇌ 7-ammoniomethyl-7-deazaguanine + 2 NADP(+)  (intracellular)
   Genes: queF [Bd0087]
   KEGG R07605

8. GTP 8,9-hydrolase (MNXR59148_i), EC 3.5.4.16
   H(+) + H2O + GTP ⇌ Formamidopyrimidine nucleoside triphosphate  (intracellular)
   Genes: folE [Bd2522]
   KEGG R00428

9. formamidopyrimidine nucleoside triphosphate amidohydrolase (MNXR59764_i), EC 3.5.4.16
   H2O + Formamidopyrimidine nucleoside triphosphate ⇌ 2 H(+) + formate + triaminopyrimidine triphosphate  (intracellular)
   Genes: folE [Bd2522]
   KEGG R05046

10. 2,5-Diaminopyrimidine nucleoside triphosphate mutase (MNXR59765_i), EC 3.5.4.16
   H(+) + triaminopyrimidine triphosphate ⇌ 2,5-Diamino-6-(5'-triphosphoryl-3',4'-trihydroxy-2'-oxopentyl)- amino-4-oxopyrimidine  (intracellular)
   Genes: folE [Bd2522]
   KEGG R05048

11. 2-Amino-4-hydroxy-6-(erythro-1,2,3-trihydroxypropyl) dihydropteridine triphosphate hydrolase (MNXR59688_i), EC 3.5.4.16
   H(+) + H2O + 7,8-dihydroneopterin 3'-triphosphate(4-) ⇌ 2,5-Diamino-6-(5'-triphosphoryl-3',4'-trihydroxy-2'-oxopentyl)- amino-4-oxopyrimidine  (intracellular)
   Genes: folE [Bd2522]
   KEGG R04639

12. 7-carboxy-7-carbaguanine:ammonia ligase (ADP-forming) (MNXR19155_i), EC 6.3.4.20
   H(+) + H2O + 7-cyano-7-deazaguanine + ADP + phosphate ⇌ NH4(+) + ATP + 7-carboxy-7-deazaguanine  (intracellular)
   Genes: queC [Bd2231]
   KEGG R09978

13. 2-Amino-4-hydroxy-6-(erythro-1,2,3-trihydroxypropyl) dihydropteridine triphosphate phosphohydrolase (alkaline optimum) (MNXR603_i), EC 3.1.3.1
   3 H2O + 7,8-dihydroneopterin 3'-triphosphate(4-) ⇌ 2 H(+) + 3 phosphate + 7,8-dihydroneopterin  (intracellular)
   Genes: BD_RS11470 [Bd2513] or BD_RS16715 [Bd3653]
   KEGG R04620

14. 2-amino-4-hydroxy-6-(erythro-1,2,3-trihydroxypropyl) dihydropteridine triphosphate lyase (MNXR4511_i), EC 4.2.3.12
   H(+) + triphosphate(4-) + 6-pyruvoyl-5,6,7,8-tetrahydropterin ⇌ H(+) + 7,8-dihydroneopterin 3'-triphosphate(4-)  (intracellular)
   Genes: queD [Bd1863] or BD_RS08965 [Bd1968]
   KEGG R04286

15. 7,8-dihydroneopterin 3'-triphosphate acetaldehyde-lyase (6-carboxy-5,6,7,8-tetrahydropterin and triphosphate-forming) (MNXR19140_i), EC 4.1.2.50
   H(+) + H2O + 7,8-dihydroneopterin 3'-triphosphate(4-) ⇌ 2 H(+) + 6-carboxy-5,6,7,8-tetrahydropterin + triphosphate(4-) + acetaldehyde  (intracellular)
   Genes: queD [Bd1863] or BD_RS08965 [Bd1968]
   KEGG R09959

Genes: BD_RS14795, folE, BD_RS11470, BD_RS16715, queD, BD_RS08965, queC, queF